AGORA2 Streptococcus parauberis KRS 02083: Tryptophan metabolism
Organism: Streptococcus parauberis KRS 02083
6 reactions and 8 genes.

- 5-hydroxy-L-tryptophan + H+ → CO2 + Serotonin in the cytosol. 5-Hydroxy-L-Tryptophan Decarboxy-Lyase (EC 4.1.1.28), encoded by WP_004234543.1 or SPJ1_RS01520.
- 5-hydroxykynurenine + H+ → 5-Hydroxykynurenamine + CO2 in the cytosol. 5-Hydroxykynurenamine Decarboxy-Lyase (EC 4.1.1.28), encoded by WP_004234543.1 or SPJ1_RS01520.
- 2 Acetyl-CoA ⇌ Acetoacetyl-CoA + CoA in the cytosol. Acetyl Coenzyme A C-Acetyltransferase (EC 2.3.1.9), encoded by (WP_003106456.1 or SPJ1_RS10040 or SPJ1_RS00890 or WP_003108869.1) or (SPJ1_RS10040 or SPJ1_RS00890).
- 5-(beta-Formylethyl)-4,6-dihydroxypicolinate + H2O + NADP+ ⇌ 5-(beta-Carboxyethyl)-4,6-dihydroxypicolinate + 2 H+ + NADPH in the cytosol. 5-(2-Formylethyl)-4,6-dihydroxypicolinate: NADP+ Oxidoreductase, encoded by SPJ1_RS06200 or WP_003108427.1.
- 5-(beta-Formylethyl)-4,6-dihydroxypicolinate + H2O + NAD+ ⇌ 5-(beta-Carboxyethyl)-4,6-dihydroxypicolinate + 2 H+ + NADH in the cytosol. 5-(2-Formylethyl)-4,6-dihydroxypicolinate: NAD+ Oxidoreductase, encoded by WP_003108427.1 or SPJ1_RS06200.
- H+ + L-tryptophan → CO2 + Tryptamine in the cytosol. L-Tryptophan Decarboxy-Lyase (EC 4.1.1.28), encoded by WP_004234543.1 or SPJ1_RS01520.

Genes: WP_004234543.1, SPJ1_RS01520, WP_003106456.1, SPJ1_RS10040, SPJ1_RS00890, WP_003108869.1, SPJ1_RS06200, WP_003108427.1